Histidine metabolism in Propionibacterium acidifaciens DSM 21887
Subsystem of EMBL GEMs Propionibacterium acidifaciens DSM 21887, a genome-scale metabolic model of Propionibacterium acidifaciens DSM 21887. It holds 10 reactions and 11 genes.
The model file names no subsystems; reactions are grouped by the subsystem or pathway that their identifiers have in BiGG, VMH, KEGG or MetaCyc, so a group may be only a fragment of its pathway.

reaction | equation | compartment | EC | gene rule | PMID
PRPPS: Phosphoribosylpyrophosphate synthetase | ATP + Alpha-D-Ribose 5-phosphate ⇌ AMP + H+ + 5-Phospho-alpha-D-ribose 1-diphosphate | cytosol | 2.7.6.1 | WP_021796562.1 or WP_028706487.1 | -
ATPPRT: ATP phosphoribosyltransferase | ATP + 5-Phospho-alpha-D-ribose 1-diphosphate → Diphosphate + 1-(5-Phosphoribosyl)-ATP | cytosol | 2.4.2.17 | hisG [WP_043119927_1] | -
PRATPP: Phosphoribosyl-ATP pyrophosphatase | H2O + 1-(5-Phosphoribosyl)-ATP → H+ + Diphosphate + 1-(5-Phosphoribosyl)-AMP | cytosol | 3.6.1.31 | WP_028706519.1 | -
PRAMPC: Phosphoribosyl-AMP cyclohydrolase | H2O + 1-(5-Phosphoribosyl)-AMP → 1-(5-Phosphoribosyl)-5-[(5-phosphoribosylamino)methylideneamino]imidazole-4-carboxamide | cytosol | 3.5.4.19 | hisI [WP_021796852_1] | -
PRMICI: 1-(5-phosphoribosyl)-5-[(5-phosphoribosylamino)methylideneamino)imidazole-4-carboxamide isomerase | 1-(5-Phosphoribosyl)-5-[(5-phosphoribosylamino)methylideneamino]imidazole-4-carboxamide ⇌ 5-[(5-phospho-1-deoxyribulos-1-ylamino)methylideneamino]-1-(5-phosphoribosyl)imidazole-4-carboxamide | cytosol | 5.3.1.16 | WP_081660469.1 | -
IG3PS: Imidazole-glycerol-3-phosphate synthase | L-Glutamine + 5-[(5-phospho-1-deoxyribulos-1-ylamino)methylideneamino]-1-(5-phosphoribosyl)imidazole-4-carboxamide → 5-Amino-1-(5-Phospho-D-ribosyl)imidazole-4-carboxamide + D-erythro-1-(Imidazol-4-yl)glycerol 3-phosphate + L-Glutamate + H+ | cytosol | 4.1.3.- | WP_028706957.1 | -
IGPDH: Imidazoleglycerol-phosphate dehydratase | D-erythro-1-(Imidazol-4-yl)glycerol 3-phosphate → H2O + 3-(Imidazol-4-yl)-2-oxopropyl phosphate | cytosol | 4.2.1.19 | hisB [WP_021796848_1] | -
HSTPT: Histidinol-phosphate transaminase | L-Glutamate + 3-(Imidazol-4-yl)-2-oxopropyl phosphate → 2-Oxoglutarate + L-Histidinol phosphate | cytosol | 2.6.1.9 | EGX94_RS12700 [WP_021796841_1] | -
HISTP: Histidinol-phosphatase | H2O + L-Histidinol phosphate → L-Histidinol + Phosphate | cytosol | 3.1.3.15 | WP_028706014.1 | -
HISTD: Histidinol dehydrogenase | H2O + L-Histidinol + 2 NAD+ → 3 H+ + L-Histidine + 2 NADH | cytosol | 1.1.1.23 | WP_028706092.1 | -